Aromatic Compounds Degradation, Toluene Pathway in an organism or community that the file does not name
Subsystem of B3M02 (sirno/niche_expansion_data), a genome-scale metabolic model of an organism or community that the file does not name. It holds 11 reactions and 1 gene.
The model file names no subsystems; reactions are grouped by the subsystem or pathway that their identifiers have in BiGG, VMH, KEGG or MetaCyc, so a group may be only a fragment of its pathway.

1. Catechol 2 3 dioxygenase (CAT23DOX), EC 1.13.11.2
   O2 + Catechol -> 2-Hydroxymuconate semialdehyde  (cytosol)

2. 2 hydroxymuconic semi aldehyde (HMSH), EC 3.7.1.9
   H2O + 2-Hydroxymuconate semialdehyde -> Formate + 2 H+ + 2-Oxopent-4-enoate  (cytosol)
   Genes: SEED_fig_6666666_336701_peg_1835

3. Toluene monooxygenase  pWW0 (PXMO), EC 1.14.13.-
   H+ + NADH + O2 + P-methyltoluene -> H2O + NAD+ + 4-methylbenzyl alcohol  (cytosol)

4. Benzyl alcohol dehydrogenase (4MBZALDH), EC 1.1.1.90
   NAD+ + 4-methylbenzyl alcohol -> H+ + NADH + P-methylbenzaldehyde  (cytosol)

5. Benzaldehyde dehydrogenase (4MBZDH), EC 1.2.1.28, 1.2.1.3, 1.2.1.7
   H2O + NAD+ + P-methylbenzaldehyde -> 2 H+ + NADH + P-toluate  (cytosol)

6. Benzoate 1 2 dioxygenase (PTOLDOX), EC 1.14.12.-
   H+ + NADH + O2 + P-toluate -> NAD+ + Cis-1,2-Dihydroxy-4-methylcyclohexa-3,5-diene-1-carboxylate  (cytosol)

7. 1 2 dihydrodihydroxybenzoate dehydrogenase (DH4MCHCDH), EC 1.3.1.67
   NAD+ + Cis-1,2-Dihydroxy-4-methylcyclohexa-3,5-diene-1-carboxylate -> CO2 + NADH + 4-Methylcatechol  (cytosol)

8. Catechol 2 3 dioxygenase (4MCAT23DOX), EC 1.13.11.2
   O2 + 4-Methylcatechol -> H+ + 2-Hydroxy-5-methyl-cis,cis-muconic semialdehyde  (cytosol)

9. 2 hydroxymuconic semi aldehyde  p xylene (HMSH2), EC 3.7.1.9
   H2O + 2-Hydroxy-5-methyl-cis,cis-muconic semialdehyde -> Formate + H+ + 2-Hydroxy-cis-hex-2,4-dienoate  (cytosol)
   Genes: SEED_fig_6666666_336701_peg_1835

10. 2 oxopent 4 enoate hydratase p xylene (OP4ENH2), EC 4.2.1.132
   H2O + 2-Hydroxy-cis-hex-2,4-dienoate -> 4-Hydroxy-2-oxohexanoic acid  (cytosol)

11. 4-hydroxy-2-oxopentanoate aldolase(p-xylene) (HOPNTAL2), EC 4.1.3.43
   4-Hydroxy-2-oxohexanoic acid -> Propanal + Pyruvate  (cytosol)